Pathway: 2-Oxocarboxylic acid metabolism - Chryseobacterium sp. POL2
KEGG pathway chrp01210
Organism: Chryseobacterium sp. POL2 (Prokaryotes > Bacteria > Bacteroidota > Chryseobacterium)
Projected from a reference pathway through KEGG orthologs, so not all of it need apply to this organism.
Only part of this genome's gene assignments is listed here.
Class: Pathway map

2-Oxocarboxylic acids, also called 2-oxo acids and alpha-keto acids, are the most elementary set of metabolites that includes pyruvate (2-oxopropanoate), 2-oxobutanoate, oxaloacetate (2-oxosuccinate) and 2-oxoglutarate. This diagram illustrates the architecture of chain extension and modification reaction modules for 2-oxocarboxylic acids. The chain extension module RM001 is a tricarboxylic pathway where acetyl-CoA derived carbon is used to extend the chain length by one. The chain modification modules RM002 (including RM032) and RM033, together with a reductive amination step (RC00006 or RC00036), generate basic and branched-chain amino acids, respectively. The modification module RM030 is used in the biosynthesis of glucosinolates, a class of plant secondary metabolites, for conversion to oxime followed by addition of thio-glucose moiety. Furthermore, the chain extension from 2-oxoadipate to 2-oxosuberate is followed by coenzyme B biosynthesis in methonogenic archaea.

Citrate cycle, first carbon oxidation, oxaloacetate => 2-oxoglutarate (module M00010, complete in this genome)
Step 1: Oxaloacetate + Acetyl-CoA => Citrate. Reaction R00351.
Step 2: Citrate => Isocitrate. Citrate <=> cis-Aconitate + H2O (R01325, EC 4.2.1.3). Catalysed by aconitate hydratase 2 / 2-methylisocitrate dehydratase: G6R40_11750. Then: Isocitrate <=> cis-Aconitate + H2O (R01900, EC 4.2.1.3). Catalysed by aconitate hydratase 2 / 2-methylisocitrate dehydratase: G6R40_11750. Alternatively: Citrate <=> Isocitrate (R01324, EC 4.2.1.3). Catalysed by aconitate hydratase 2 / 2-methylisocitrate dehydratase: G6R40_11750.
Step 3: Isocitrate => 2-Oxoglutarate. Reaction R01899 then R00268 or R00267 or R00709.

Further reactions
  N-Acetyl-L-glutamate => N-Acetyl-L-glutamate 5-phosphate. ATP + N-Acetyl-L-glutamate <=> ADP + N-Acetyl-L-glutamate 5-phosphate (R02649, EC 2.7.2.8). Catalysed by acetylglutamate kinase: argB (G6R40_05035).
  N-Acetyl-L-glutamate 5-semialdehyde => N-Acetylornithine. N-Acetylornithine + 2-Oxoglutarate <=> N-Acetyl-L-glutamate 5-semialdehyde + L-Glutamate (R02283, EC 2.6.1.11). Catalysed by acetylornithine/N-succinyldiaminopimelate aminotransferase: G6R40_06135.
  2-Oxoglutarate => Succinyl-CoA. 2-Oxoglutarate + CoA + NAD+ <=> Succinyl-CoA + CO2 + NADH + H+ (R08549, EC 1.2.1.105). Catalysed by dihydrolipoyl dehydrogenase: lpdA (G6R40_00940), lpdA (G6R40_01615); 2-oxoglutarate dehydrogenase E2 component (dihydrolipoamide succinyltransferase): G6R40_00860, odhB (G6R40_14175).
  2-Oxoadipate => Glutaryl-CoA. 2-Oxoadipate + CoA + NAD+ <=> Glutaryl-CoA + CO2 + NADH + H+ (R01933, EC 1.2.1.-). Catalysed by dihydrolipoyl dehydrogenase: lpdA; 2-oxoglutarate dehydrogenase E2 component (dihydrolipoamide succinyltransferase): G6R40_00860, odhB.
  Pyruvate => Acetyl-CoA. Pyruvate + CoA + NAD+ <=> Acetyl-CoA + CO2 + NADH + H+ (R00209, EC 1.2.1.104). Catalysed by pyruvate dehydrogenase E1 component subunit alpha: pdhA (G6R40_01270); dihydrolipoyl dehydrogenase: lpdA.
  3-Methyl-2-oxobutanoic acid => 2-Methylpropanoyl-CoA. 3-Methyl-2-oxobutanoic acid + CoA + NAD+ <=> 2-Methylpropanoyl-CoA + CO2 + NADH + H+ (R01210, EC 1.2.1.25). Catalysed by dihydrolipoyl dehydrogenase: lpdA.
  (S)-3-Methyl-2-oxopentanoic acid => (S)-2-Methylbutanoyl-CoA. (S)-3-Methyl-2-oxopentanoic acid + CoA + NAD+ <=> (S)-2-Methylbutanoyl-CoA + CO2 + NADH + H+ (R03171, EC 1.2.1.25). Catalysed by dihydrolipoyl dehydrogenase: lpdA.
  4-Methyl-2-oxopentanoate => 3-Methylbutanoyl-CoA. 4-Methyl-2-oxopentanoate + CoA + NAD+ <=> 3-Methylbutanoyl-CoA + CO2 + NADH + H+ (R01651, EC 1.2.1.25). Catalysed by dihydrolipoyl dehydrogenase: lpdA.

Modules complete in this genome
  Citrate cycle, first carbon oxidation, oxaloacetate => 2-oxoglutarate (M00010)
  Citrate cycle, second carbon oxidation, 2-oxoglutarate => oxaloacetate (M00011)
